A KEGG organism pathway
Organism: Pasteurella multocida subsp. multocida HN06 (Prokaryotes > Bacteria > other Gammaproteobacteria > Pasteurella)
Derived from the reference map by orthology, which does not show that the pathway is active here.

## Reaction sequence 1
1) 3,4-Dihydroxyphenylacetate => 2-Hydroxy-5-carboxymethylmuconate semialdehyde. 3,4-Dihydroxyphenylacetate + Oxygen <=> 2-Hydroxy-5-carboxymethylmuconate semialdehyde (R03303, EC 1.13.11.15). Catalysed by 3,4-dihydroxyphenylacetate 2,3-dioxygenase: hpcB (PMCN06_1798).
2) 2-Hydroxy-5-carboxymethylmuconate semialdehyde => 5-Carboxymethyl-2-hydroxymuconate. 2-Hydroxy-5-carboxymethylmuconate semialdehyde + NAD+ + H2O <=> 5-Carboxymethyl-2-hydroxymuconate + NADH + H+ (R04418, EC 1.2.1.60). Catalysed by 5-carboxymethyl-2-hydroxymuconic-semialdehyde dehydrogenase: hpcC (PMCN06_1797).
3) 5-Carboxymethyl-2-hydroxymuconate <=> 5-Carboxy-2-oxohept-3-enedioate (R04379, EC 5.3.3.10). Catalysed by 5-carboxymethyl-2-hydroxymuconate isomerase: hpcD (PMCN06_1799).
4) 5-Carboxy-2-oxohept-3-enedioate => 2-Hydroxyhepta-2,4-dienedioate. 5-Carboxy-2-oxohept-3-enedioate <=> 2-Hydroxyhepta-2,4-dienedioate + CO2 (R04380, EC 4.1.1.68). Catalysed by 5-oxopent-3-ene-1,2,5-tricarboxylate decarboxylase / 2-hydroxyhepta-2,4-diene-1,7-dioate isomerase: hpaG1 (PMCN06_1795), hpaG2 (PMCN06_1796).
5) 2-Hydroxyhepta-2,4-dienedioate => 2-Oxohept-3-enedioate. 2-Oxohept-3-enedioate <=> 2-Hydroxyhepta-2,4-dienedioate (R04134, EC 5.3.3.-). Catalysed by 5-oxopent-3-ene-1,2,5-tricarboxylate decarboxylase / 2-hydroxyhepta-2,4-diene-1,7-dioate isomerase: hpaG1, hpaG2.

## Further reactions
* Acetaldehyde => Acetyl-CoA. Acetaldehyde + CoA + NAD+ <=> Acetyl-CoA + NADH + H+ (R00228, EC 1.2.1.10). Catalysed by acetaldehyde dehydrogenase / alcohol dehydrogenase: adhE (PMCN06_1717).
* Phenol => 4-Hydroxybenzoate. 4-Hydroxybenzoate <=> Phenol + CO2 (R01238, EC 4.1.1.61). Catalysed by flavin prenyltransferase: ubiX (PMCN06_0758).
* epsilon-Caprolactone => 6-Hydroxyhexanoic acid. epsilon-Caprolactone + H2O <=> 6-Hydroxyhexanoic acid (R03751, EC 3.1.1.17). Catalysed by gluconolactonase: gnl (PMCN06_1912).
* 4-Hydroxyphenylacetate => 3,4-Dihydroxyphenylacetate. 4-Hydroxyphenylacetate + Oxygen + NADH + H+ <=> 3,4-Dihydroxyphenylacetate + NAD+ + H2O (R02698, EC 1.14.14.9). Catalysed by 4-hydroxyphenylacetate 3-monooxygenase: hpaB (PMCN06_1790); flavin reductase (NADH): hpaC (PMCN06_1789).
* 1-Hydroxymethylnaphthalene => 1-Naphthaldehyde. 1-Hydroxymethylnaphthalene + NAD+ <=> 1-Naphthaldehyde + NADH + H+ (R06917, EC 1.1.1.1). Catalysed by acetaldehyde dehydrogenase / alcohol dehydrogenase: adhE.
* (2-Naphthyl)methanol => 2-Naphthaldehyde. (2-Naphthyl)methanol + NAD+ <=> 2-Naphthaldehyde + NADH + H+ (R06927, EC 1.1.1.1). Catalysed by acetaldehyde dehydrogenase / alcohol dehydrogenase: adhE.

Name of this pathway: Degradation of aromatic compounds - Pasteurella multocida subsp. multocida HN06
KEGG pathway pmv01220
Class: Pathway map

Microorganisms are known to be capable of degrading diverse chemical substances including man-made chemicals in the environment that are mostly aromatic compounds. This diagram illustrates combination patterns of reaction modules for biodegradation of aromatic compounds, consisting of three main types of ring dihydroxylation modules, followed by meta- or ortho-cleavage modules, together with an optional preprocessing module for converting methyl group to carboxyl group on the aromatic ring.

## Modules complete in this genome
* Homoprotocatechuate degradation, homoprotocatechuate => 2-oxohept-3-enedioate (M00533)
